A KEGG organism pathway
Organism: Escherichia coli O127:H6 E2348/69 (EPEC) (Prokaryotes > Bacteria > Enterobacteria > Escherichia)
Genes are placed on KEGG's reference pathway by orthology. The organism may not use every step.

[Reaction sequence 1]
1) 3-Phospho-D-glycerate => 3-Phosphonooxypyruvate. 3-Phospho-D-glycerate + NAD+ <=> 3-Phosphonooxypyruvate + NADH + H+ (R01513, EC 1.1.1.95). Catalysed by D-3-phosphoglycerate dehydrogenase / 2-oxoglutarate reductase: serA (E2348C_3164), E2348C_3081.
2) 3-Phosphonooxypyruvate => O-Phospho-L-serine. O-Phospho-L-serine + 2-Oxoglutarate <=> 3-Phosphonooxypyruvate + L-Glutamate (R04173, EC 2.6.1.52). Catalysed by phosphoserine aminotransferase: serC (E2348C_0900).
3) O-Phospho-L-serine => L-Serine. O-Phospho-L-serine + H2O <=> L-Serine + Orthophosphate (R00582, EC 3.1.3.3). Catalysed by phosphoserine phosphatase: serB (E2348C_4686).

[Reaction sequence 2 (genes listed for only part of it)]
1) D-Ribulose 5-phosphate + Formaldehyde => D-arabino-Hex-3-ulose 6-phosphate. Reaction R05338. No gene is listed for this step.
2) D-arabino-Hex-3-ulose 6-phosphate <=> D-Fructose 6-phosphate (R05339, EC 5.3.1.27). Catalysed by 6-phospho-3-hexuloisomerase: E2348C_4131.
3) D-Fructose 6-phosphate => D-Fructose 1,6-bisphosphate. ATP + D-Fructose 6-phosphate <=> ADP + D-Fructose 1,6-bisphosphate (R00756, EC 2.7.1.11). Catalysed by 6-phosphofructokinase 1: pfkA (E2348C_4220); 6-phosphofructokinase 2: pfkB (E2348C_1852).
4) D-Fructose 1,6-bisphosphate <=> D-Glyceraldehyde 3-phosphate. D-Fructose 1,6-bisphosphate <=> Glycerone phosphate + D-Glyceraldehyde 3-phosphate (R01068, EC 4.1.2.13). Catalysed by fructose-bisphosphate aldolase, class II: E2348C_3922, fbaA (E2348C_3172), E2348C_3923; fructose-bisphosphate aldolase, class I: fbaB (E2348C_2242).

[Further reactions]
- Glycine => L-Serine. 5,10-Methylenetetrahydrofolate + Glycine + H2O <=> Tetrahydrofolate + L-Serine (R00945, EC 2.1.2.1). Catalysed by glycine hydroxymethyltransferase: glyA (E2348C_2828).
- 2-Phospho-D-glycerate <=> Phosphoenolpyruvate. 2-Phospho-D-glycerate <=> Phosphoenolpyruvate + H2O (R00658, EC 4.2.1.11). Catalysed by enolase 1/2/3: eno (E2348C_3046).
- Phosphoenolpyruvate => Oxaloacetate. Orthophosphate + Oxaloacetate <=> H2O + Phosphoenolpyruvate + CO2 (R00345, EC 4.1.1.31). Catalysed by phosphoenolpyruvate carboxylase: ppc (E2348C_4268).
- Oxaloacetate => (S)-Malate. (S)-Malate + NAD+ <=> Oxaloacetate + NADH + H+ (R00342, EC 1.1.1.37). Catalysed by malate dehydrogenase: mdh (E2348C_3507).
- Acetate <=> Acetyl phosphate. ATP + Acetate <=> ADP + Acetyl phosphate (R00315, EC 2.7.2.1). Catalysed by acetate kinase: ackA (E2348C_2436).
- Acetyl phosphate <=> Acetyl-CoA. Acetyl-CoA + Orthophosphate <=> CoA + Acetyl phosphate (R00230, EC 2.3.1.8). Catalysed by phosphate acetyltransferase: pta (E2348C_2437).
- Acetate <=> Acetyl-CoA. ATP + Acetate + CoA <=> AMP + Diphosphate + Acetyl-CoA (R00235, EC 6.2.1.1). Catalysed by acetyl-CoA synthetase: acs (E2348C_4392).
- (2R)-3-Sulfolactate => 3-Sulfopyruvate. (2R)-3-Sulfolactate + NAD+ <=> 3-Sulfopyruvate + NADH + H+ (R07136, EC 1.1.1.37). Catalysed by malate dehydrogenase: mdh.
- D-Fructose 1,6-bisphosphate => D-Fructose 6-phosphate. D-Fructose 1,6-bisphosphate + H2O <=> D-Fructose 6-phosphate + Orthophosphate (R00762, EC 3.1.3.11). Catalysed by fructose-1,6-bisphosphatase II: glpX (E2348C_4229), yggF (E2348C_3182); fructose-1,6-bisphosphatase I: fbp (E2348C_4558).
- L-Serine => 5,10-Methylenetetrahydromethanopterin. L-Serine + 5,6,7,8-Tetrahydromethanopterin <=> 5,10-Methylenetetrahydromethanopterin + Glycine + H2O (R09099, EC 2.1.2.1). Catalysed by glycine hydroxymethyltransferase: glyA.
- 2-Phospho-D-glycerate <=> 3-Phospho-D-glycerate (R01518, EC 5.4.2.11, 5.4.2.12). Catalysed by 2,3-bisphosphoglycerate-dependent phosphoglycerate mutase: gpmA (E2348C_0632); 2,3-bisphosphoglycerate-independent phosphoglycerate mutase: gpmM (E2348C_3861).
- Formate => CO2. Formate + NAD+ <=> H+ + CO2 + NADH (R00519, EC 1.17.1.9). Catalysed by formate dehydrogenase major subunit: fdoG (E2348C_4197); formate dehydrogenase iron-sulfur subunit: fdoH (E2348C_4196); formate dehydrogenase subunit gamma: fdoI (E2348C_4195).
- CO2 => Formate. CO2 + Hydrogen <=> Formate (R12754, EC 1.17.98.5). Catalysed by formate dehydrogenase (hydrogenase) / hydrogen-dependent carbon dioxide reductase: fdhF (E2348C_4407).
- Pyruvate => Phosphoenolpyruvate. ATP + Pyruvate + H2O <=> AMP + Phosphoenolpyruvate + Orthophosphate (R00199, EC 2.7.9.2). Catalysed by pyruvate, water dikinase: pps (E2348C_1787).
- S-(Hydroxymethyl)glutathione => S-Formylglutathione. S-(Hydroxymethyl)glutathione + NAD+ <=> S-Formylglutathione + NADH + H+ (R06983, EC 1.1.1.284). Catalysed by S-(hydroxymethyl)glutathione dehydrogenase / alcohol dehydrogenase: frmA (E2348C_0303).
- S-Formylglutathione => Formate. S-Formylglutathione + H2O <=> Formate + Glutathione (R00527, EC 3.1.2.12). Catalysed by S-formylglutathione hydrolase: yeiG (E2348C_2300), frmB (E2348C_0302).
- Trimethylamine N-oxide => Trimethylamine. Trimethylamine + 2 Ferricytochrome c + H2O <=> Trimethylamine N-oxide + 2 Ferrocytochrome c + 2 H+ (R02560, EC 1.7.2.3). Catalysed by trimethylamine-N-oxide reductase (cytochrome c): torA (E2348C_1048); trimethylamine-N-oxide reductase (cytochrome c): torZ (E2348C_1997).

[Other genes on the map]
- torC (E2348C_1047): trimethylamine N-oxide (TMAO) reductase I, cytochrome c-type subunit [K03532]
- torD (E2348C_1049): chaperone involved in maturation of TorA subunit of trimethylamine N-oxide reductase system I [K03533]
- torY (E2348C_1998): TMAO reductase III (TorYZ), cytochrome c-type subunit [K07821]

This pathway is Methane metabolism - Escherichia coli O127:H6 E2348/69 (EPEC).
KEGG pathway ecg00680
Class: Metabolism > Energy metabolism

[Modules complete in this genome]
- Serine biosynthesis, glycerate-3P => serine (M00020)
